Collinsella aerofaciens ATCC 25986 (cgj-tang/MAMBO_MCMC_run): Histidine metabolism
Organism: Collinsella aerofaciens ATCC 25986
12 reactions and 12 genes.
The model file names no subsystems; reactions are grouped by the subsystem or pathway that their identifiers have in BiGG, VMH, KEGG or MetaCyc, so a group may be only a fragment of its pathway.

1. histidinol-phosphatase, EC 3.1.3.15
   H2O + L-Histidinol phosphate => L-Histidinol + phosphate  (cytosol)
   Genes: 411903.6.peg.1735 [g268]

2. histidinol dehydrogenase, EC 1.1.1.23
   H2O + L-Histidinol + 2 NAD+ => 3 H+ + L-histidine + 2 NADH  (cytosol)
   Genes: 411903.6.peg.1727 [g266]

3. L-histidinol:NAD+ oxidoreductase
   L-Histidinol + NAD+ <=> H+ + L-Histidinal + NADH  (cytosol)
   Genes: 0000000.0.peg.1727 [g267]

4. L-histidinal:NAD+ oxidoreductase
   H2O + L-Histidinal + NAD+ => 2 H+ + L-histidine + NADH  (cytosol)
   Genes: 0000000.0.peg.1727 [g267]

5. Imidazole acetaldeyde dehydrogenase, EC 1.2.1.3
   H2O + imidazole-4-acetaldehyde + NAD+ => 2 H+ + imidazol-4-ylacetate + NADH  (cytosol)
   Genes: 0000000.0.peg.488 [g16]

6. phosphoribosylpyrophosphate synthetase, EC 2.7.6.1
   ATP + alpha-D-Ribose 5-phosphate <=> AMP + H+ + 5-Phospho-alpha-D-ribose 1-diphosphate  (cytosol)
   Genes: 0000000.0.peg.1646 [g401]

7. ATP phosphoribosyltransferase, EC 2.4.2.17
   ATP + 5-Phospho-alpha-D-ribose 1-diphosphate => Diphosphate + 1-(5-Phosphoribosyl)-ATP  (cytosol)
   Genes: 411903.6.peg.1726 [g95]

8. phosphoribosyl-ATP pyrophosphatase, EC 3.6.1.31
   H2O + 1-(5-Phosphoribosyl)-ATP => H+ + Diphosphate + 1-(5-Phosphoribosyl)-AMP  (cytosol)
   Genes: 0000000.0.peg.1733 [g395] and 0000000.0.peg.1734 [g396]

9. phosphoribosyl-AMP cyclohydrolase, EC 3.5.4.19
   H2O + 1-(5-Phosphoribosyl)-AMP => 1-(5-Phosphoribosyl)-5-[(5-phosphoribosylamino)methylideneamino]imidazole-4-carboxamide  (cytosol)
   Genes: 0000000.0.peg.1733 [g395] and 0000000.0.peg.1734 [g396]

10. 1-(5-phosphoribosyl)-5-[(5-phosphoribosylamino)methylideneamino)imidazole-4-carboxamide isomerase, EC 5.3.1.16
   1-(5-Phosphoribosyl)-5-[(5-phosphoribosylamino)methylideneamino]imidazole-4-carboxamide <=> 5-[(5-phospho-1-deoxyribulos-1-ylamino)methylideneamino]-1-(5-phosphoribosyl)imidazole-4-carboxamide  (cytosol)
   Genes: 0000000.0.peg.1731 [g399]

11. Imidazole-glycerol-3-phosphate synthase, EC 2.4.2.-
   L-glutamine + 5-[(5-phospho-1-deoxyribulos-1-ylamino)methylideneamino]-1-(5-phosphoribosyl)imidazole-4-carboxamide => 5-Amino-1-(5-Phospho-D-ribosyl)imidazole-4-carboxamide + D-erythro-1-(Imidazol-4-yl)glycerol 3-phosphate + L-glutamate(1-) + H+  (cytosol)
   Genes: 411903.6.peg.1730 [g281] or 411903.6.peg.635 [g256]

12. imidazoleglycerol-phosphate dehydratase, EC 4.2.1.19
   D-erythro-1-(Imidazol-4-yl)glycerol 3-phosphate => H2O + 3-(Imidazol-4-yl)-2-oxopropyl phosphate  (cytosol)
   Genes: 411903.6.peg.1729 [g282]

Genes: 411903.6.peg.1726, 411903.6.peg.1727, 0000000.0.peg.1727, 411903.6.peg.1735, 411903.6.peg.1730, 411903.6.peg.635, 411903.6.peg.1729, 0000000.0.peg.488, 0000000.0.peg.1733, 0000000.0.peg.1734, 0000000.0.peg.1731, 0000000.0.peg.1646